Cardiolipin Biosynthesis CL(8:0/17:0/22:0/23:0) (PW225774)

Organism: Homo sapiens
Category: Metabolic

Description
Cardiolipin (CL) is an important component of the inner mitochondrial membrane where it constitutes about 20% of the total lipid composition. It is essential for the optimal function of numerous enzymes that are involved in mitochondrial energy metabolism (Wikipedia). Cardiolipin biosynthesis occurs mainly in the mitochondria, but there also exists an alternative synthesis route for CDP-diacylglycerol that takes place in the endoplasmic reticulum. This second route may supplement this pathway. All membrane-localized enzymes are coloured dark green in the image. First, dihydroxyacetone phosphate (or glycerone phosphate) from glycolysis is used by the cytosolic enzyme glycerol-3-phosphate dehydrogenase [NAD(+)] to synthesize sn-glycerol 3-phosphate. Second, the mitochondrial outer membrane enzyme glycerol-3-phosphate acyltransferase esterifies an acyl-group to the sn-1 position of sn-glycerol 3-phosphate to form 1-acyl-sn-glycerol 3-phosphate (lysophosphatidic acid or LPA). Third, the enzyme 1-acyl-sn-glycerol-3-phosphate acyltransferase converts LPA into phosphatidic acid (PA or 1,2-diacyl-sn-glycerol 3-phosphate) by esterifying an acyl-group to the sn-2 position of the glycerol backbone. PA is then transferred to the inner mitochondrial membrane to continue cardiolipin synthesis. Fourth, magnesium-dependent phosphatidate cytidylyltransferase catalyzes the conversion of PA into CDP-diacylglycerol. Fifth, CDP-diacylglycerol--glycerol-3-phosphate 3-phosphatidyltransferase synthesizes phosphatidylglycerophosphate (PGP). Sixth, phosphatidylglycerophosphatase and protein-tyrosine phosphatase dephosphorylates PGP to form phosphatidylglycerol (PG). Last, cardiolipin synthase catalyzes the synthesis of cardiolipin by transferring a phosphatidyl group from a second CDP-diacylglycerol to PG. It requires a divalent metal cation cofactor.

References
PMID 16678169, PMID 21173190, PMID 22409430, PMID 16460752